Chloroalkane and chloroalkene degradation - Azospirillum sp. TSH58
KEGG pathway azt00625
Organism: Azospirillum sp. TSH58 (Prokaryotes > Bacteria > Alphaproteobacteria > Azospirillum)
Derived from the reference map by orthology, which does not show that the pathway is active here.
Class: Metabolism > Xenobiotics biodegradation and metabolism

[Reactions]
- 2-Chloroethanol => Chloroacetaldehyde. 2-Chloroethanol + 2 Ferricytochrome c <=> Chloroacetaldehyde + 2 Ferrocytochrome c + 2 H+ (R05285, EC 1.1.2.8). Catalysed by alcohol dehydrogenase (cytochrome c): TSH58p_31735, TSH58p_13895.
- Chloroacetaldehyde => Chloroacetic acid. Chloroacetaldehyde + NAD+ + H2O <=> Chloroacetic acid + NADH + H+ (R05286, EC 1.2.1.3). Catalysed by aldehyde dehydrogenase (NAD+): TSH58p_21130, TSH58p_31020.
- Chloroacetic acid => Glycolate. Chloroacetic acid + H2O <=> Glycolate + Hydrochloric acid (R05287, EC 3.8.1.2, 3.8.1.3). Catalysed by 2-haloacid dehalogenase: TSH58p_14800; haloacetate dehalogenase: TSH58p_13605.
- trans-3-Chloro-2-propene-1-ol => trans-3-Chloroallyl aldehyde. trans-3-Chloro-2-propene-1-ol + NAD+ <=> trans-3-Chloroallyl aldehyde + NADH + H+ (R05233, EC 1.1.1.1). Catalysed by S-(hydroxymethyl)glutathione dehydrogenase / alcohol dehydrogenase: TSH58p_27700; acetaldehyde dehydrogenase / alcohol dehydrogenase: TSH58p_20000; alcohol dehydrogenase, propanol-preferring: TSH58p_31960.
- trans-3-Chloroallyl aldehyde => trans-3-Chloroacrylic acid. trans-3-Chloroallyl aldehyde + H2O <=> trans-3-Chloroacrylic acid + 2 H+ (R05237, EC 1.2.1.3). Catalysed by aldehyde dehydrogenase (NAD+): TSH58p_21130, TSH58p_31020.
- cis-3-Chloro-2-propene-1-ol => cis-3-Chloroallyl aldehyde. cis-3-Chloro-2-propene-1-ol + NAD+ <=> cis-3-Chloroallyl aldehyde + NADH + H+ (R05234, EC 1.1.1.1). Catalysed by S-(hydroxymethyl)glutathione dehydrogenase / alcohol dehydrogenase: TSH58p_27700; acetaldehyde dehydrogenase / alcohol dehydrogenase: TSH58p_20000; alcohol dehydrogenase, propanol-preferring: TSH58p_31960.
- cis-3-Chloroallyl aldehyde => cis-3-Chloroacrylic acid. cis-3-Chloroallyl aldehyde + H2O <=> cis-3-Chloroacrylic acid + 2 H+ (R05238, EC 1.2.1.3). Catalysed by aldehyde dehydrogenase (NAD+): TSH58p_21130, TSH58p_31020.
- Acetylene => Ethylene. Acetylene + Reduced ferredoxin + 2 H+ + ATP + H2O <=> Ethylene + Oxidized ferredoxin + ADP + Orthophosphate (R05496, EC 1.18.6.1). Catalysed by nitrogenase molybdenum-iron protein alpha chain: nifD (TSH58p_07640); nitrogenase iron protein NifH: nifH (TSH58p_07635); nitrogenase molybdenum-iron protein beta chain: nifK (TSH58p_07645).

[Compounds on the reference map, across all species]
CO2; Acetyl-CoA; Glyoxylate; Formate; Formaldehyde; Acetaldehyde; Glycolate; Oxalate; 3-Oxopropanoate; CO; Ethylene glycol; Acetylene; Dichloromethane; Ethylene; Ethylene oxide; trans-1,3-Dichloropropene; cis-1,3-Dichloropropene; trans-3-Chloro-2-propene-1-ol; cis-3-Chloro-2-propene-1-ol; trans-3-Chloroallyl aldehyde; trans-3-Chloroacrylic acid; cis-3-Chloroacrylic acid; 1,2-Dichloroethane; 2-Chloroethanol; Chloroacetaldehyde; Chloroacetic acid; Tetrachloroethene; Trichloroethene; trans-1,2-Dichloroethene; cis-1,2-Dichloroethene; Vinyl chloride; Trichloroethanol; TCE epoxide; Dichloroacetate; Trichloroacetate; Chloral; cis-3-Chloroallyl aldehyde; 1,1,1-Trichloroethane; 1,1-Dichloroethane; Chloroethane; Chloroethylene oxide; 2-Hydroxyethyl-CoM; 2-Chloro-2-hydroxyethyl-CoM

[Related pathways]
- Pyruvate metabolism; Glyoxylate and dicarboxylate metabolism; Methane metabolism
